One subsystem of output (mishakula-group/BioEMMA_article), a genome-scale metabolic model of an organism or community that the file does not name: 4 reactions and 1 gene.

reaction | equation | compartment | EC | gene rule | PMID
2,6-Dioxo-6-phenylhexa-3-enoate benzoylhydrolase | H2O + 2,6-Dioxo-6-phenylhexa-3-enoate => H+ + Benzoate + Oxopent-4-enoate | cytosol | 3.7.1.8 | BJKHBEAE_03363 | -
2-Hydroxy-6-oxo-6-(4'-chlorophenyl)-hexa-2,4-dienoate benzoylhydrolase | H2O + 2-Hydroxy-6-oxo-6-(4'-chlorophenyl)-hexa-2,4-dienoate => H+ + Oxopent-4-enoate + 4-Chlorobenzoate | cytosol | 3.7.1.8 | BJKHBEAE_03363 | -
2-hydroxy-6-oxo-6-(2-hydroxyphenyl)-hexa-2,4-dienoate benzoylhydrolase | H2O + 2-Hydroxy-6-oxo-6-(2-hydroxyphenyl)-hexa-2,4-dienoate => H+ + Oxopent-4-enoate + SALC | cytosol | 3.7.1.8 | BJKHBEAE_03363 | -
2-hydroxy-6-oxo-6-(2-hydroxyphenoxy)-hexa-2,4-dienoate benzoylhydrolase | H2O + 2-Hydroxy-6-oxo-6-(2-hydroxyphenoxy)-hexa-2,4-dienoate <=> H+ + Catechol + 2-Hydroxymuconate | cytosol | 3.7.1.8 | BJKHBEAE_03363 | -

Subsystem: 2-hydroxybiphenyl degradation